Cardiolipin Biosynthesis CL(a-13:0/a-17:0/i-18:0/a-21:0)[rac] (SMP0418957)

Organism: Mus musculus
Category: Metabolite Pathway / Metabolic

Reactions among these elements
1. Dihydroxyacetone phosphate + NADH => Glycerol 3-phosphate + NAD; enzyme: Glycerol-3-phosphate dehydrogenase [NAD(+)], cytoplasmic (Gpd1)
2. Anteisotridecanoyl-CoA + Glycerol 3-phosphate => Coenzyme A + LysoPA(a-13:0/0:0); enzyme: Glycerol-3-phosphate acyltransferase
3. LysoPA(a-13:0/0:0) + Anteisoheptadecanoyl-CoA => PA(a-13:0/a-17:0) + Coenzyme A; enzyme: 1-Acyl-sn-glycerol-3-phosphate acyltransferase epsilon
4. Cytidine triphosphate + PA(a-13:0/a-17:0) => Pyrophosphate + CDP-DG(a-13:0/a-17:0); enzyme: Phosphatidate cytidylyltransferase 2
5. CDP-DG(a-13:0/a-17:0) + Glycerol 3-phosphate => PGP(a-13:0/a-17:0) + Cytidine monophosphate; enzyme: CDP-diacylglycerol--glycerol-3-phosphate 3-phosphatidyltransferase, mitochondrial

Proteins
Glycerol-3-phosphate dehydrogenase [NAD(+)], cytoplasmic (Gpd1, P13707); Glycerol-3-phosphate dehydrogenase [NAD(+)], cytoplasmic (Gpd1, Q5DTS5); 1-Acyl-sn-glycerol-3-phosphate acyltransferase epsilon (Agpat5, Q9D1E8); 1-acyl-sn-glycerol-3-phosphate acyltransferase epsilon (Agpat5, Q8CGN6); Phosphatidate cytidylyltransferase 2 (Cds2, Q99L43); Phosphatidate cytidylyltransferase 2 (Cds2, Q6NSU1); CDP-diacylglycerol--glycerol-3-phosphate 3-phosphatidyltransferase, mitochondrial (Pgs1, Q8BHF7); CDP-diacylglycerol--glycerol-3-phosphate 3-phosphatidyltransferase, mitochondrial (Pgs1, Q8R4R7); Phosphatidylglycerophosphatase and protein-tyrosine phosphatase 1 (Ptpmt1, Q66GT5); Phosphatidylglycerophosphatase and protein-tyrosine phosphatase 1 (Ptpmt1, Q9D622); Glycerol-3-phosphate acyltransferase; Cardiolipin synthase

Genes in the diagram
Gpam, Crls1

Metabolites
Anteisoheptadecanoyl-CoA; Anteisotridecanoyl-CoA; CDP-DG(a-13:0/a-17:0); CDP-DG(i-18:0/a-21:0); Coenzyme A; Cytidine monophosphate; Cytidine triphosphate; Dihydroxyacetone phosphate; Glycerol 3-phosphate; Hydrogen Ion; LysoPA(a-13:0/0:0); NAD; NADH; PA(a-13:0/a-17:0); PG(16:0/16:0); PGP(a-13:0/a-17:0); Phosphate; Pyrophosphate; Water

Summary
Cardiolipin (CL) is an important component of the inner mitochondrial membrane where it constitutes about 20% of the total lipid composition. It is essential for the optimal function of numerous enzymes that are involved in mitochondrial energy metabolism (Wikipedia). Cardiolipin biosynthesis occurs mainly in the mitochondria, but there also exists an alternative synthesis route for CDP-diacylglycerol that takes place in the endoplasmic reticulum. This second route may supplement this pathway. All membrane-localized enzymes are coloured dark green in the image. First, dihydroxyacetone phosphate (or glycerone phosphate) from glycolysis is used by the cytosolic enzyme glycerol-3-phosphate dehydrogenase [NAD(+)] to synthesize sn-glycerol 3-phosphate. Second, the mitochondrial outer membrane enzyme glycerol-3-phosphate acyltransferase esterifies an acyl-group to the sn-1 position of sn-glycerol 3-phosphate to form 1-acyl-sn-glycerol 3-phosphate (lysophosphatidic acid or LPA). Third, the enzyme 1-acyl-sn-glycerol-3-phosphate acyltransferase converts LPA into phosphatidic acid (PA or 1,2-diacyl-sn-glycerol 3-phosphate) by esterifying an acyl-group to the sn-2 position of the glycerol backbone. PA is then transferred to the inner mitochondrial membrane to continue cardiolipin synthesis. Fourth, magnesium-dependent phosphatidate cytidylyltransferase catalyzes the conversion of PA into CDP-diacylglycerol. Fifth, CDP-diacylglycerol--glycerol-3-phosphate 3-phosphatidyltransferase synthesizes phosphatidylglycerophosphate (PGP). Sixth, phosphatidylglycerophosphatase and protein-tyrosine phosphatase dephosphorylates PGP to form phosphatidylglycerol (PG). Last, cardiolipin synthase catalyzes the synthesis of cardiolipin by transferring a phosphatidyl group from a second CDP-diacylglycerol to PG. It requires a divalent metal cation cofactor.

References
PMID 3027100, PMID 3755721, PMID 3015943, PMID 1721057, PMID 16682971, PMID 16141072